Organism: Saccharomyces cerevisiae
Category: Metabolite Pathway / Metabolic

## Summary
The biosynthesis of cardiolipin (CL) begins in the endoplasmic reticulum. Glycerone phosphate interacts with an NADPH resulting in the release of NADP and glycerol 3-phosphate. Glycerol 3-phosphate reacts with glycerol-3-phosphate O-acyltransferase resulting in the release of 1-acyl-sn-glycerol 3-phosphate (lysophosphatidic acid or LysoPA). The resulting compound reacts with an acyl-CoA via lysophosphatidate acyltransferase, resulting in the release of a phosphatidic acid (PA or 1,2-diacyl-sn-glycerol 3-phosphate). Phosphatidic acid is transported to the mitochondrial outer membrane. Once in, it gets transported into the mitochondrial inner membrane. The phosphatidic acid reacts with cytidine triphosphate through a phosphatidate cytidyltransferase resulting in the release of a CDP-diacylglycerol (CDP-DG). The resulting compound reacts with a glycerol 3-phosphate through a CDP-diacylglycerol-glycerol-3-phosphate 3-phosphatidyltransferase resulting in the release of cytidine monophosphate and phosphatidylglycerophosphate (PGP). PGP reacts with phosphatidylglycerophosphatase GEP4 resulting in the release of phosphatidylglycerol (PG). PG reacts with a CDP-DG through a cardiolipin synthase resulting in the release of CL and cytidine monophosphate. Cardiolipin remodelling begins with the removal of an acyl chain to form 1-monolysocardiolipin (1-MLCL) via the lipase Cld1p. This is followed by the enzyme Taz1p transferring an acyl chain from a phospholipid (e.g. phosphatidylcholine) to reform cardiolipin.

## Steps
1. Hydrogen Ion + Glycerone phosphate + NADPH => NADP + Glycerol 3-phosphate
2. (2E)-Hexadecenoyl-CoA + Glycerol 3-phosphate => Coenzyme A + 1-palmitoylglycerol 3-phosphate; enzyme: Glycerol-3-phosphate O-acyltransferase (GPT2, SCT1)
3. Palmityl-CoA + 1-palmitoylglycerol 3-phosphate => Coenzyme A + PA(12:0/14:1(11Z)); enzyme: oleoyl-CoA: lysophosphatidate acyltransferase (LOA1, ALE1, TGL4, SLC1, TGL5)
4. Transport: PA(12:0/14:1(11Z)) [Endoplasmic Reticulum] => PA(12:0/14:1(11Z)) [Mitochondrial Outer Membrane]; transporter: ERMES COMPLEX (MMM1, MDM12, MDM10, MDM34)
5. Transport: PA(12:0/14:1(11Z)) [Mitochondrial Outer Membrane] => PA(12:0/14:1(11Z)) [Inner Membrane]; transporter: Ups1/Mdm35p heterodimer (UPS1, MDM35)
6. PA(12:0/14:1(11Z)) + Cytidine triphosphate + Hydrogen Ion => CDP-DG(12:0/14:1(11Z)) + Pyrophosphate; enzyme: Phosphatidate cytidylyltransferase (CDS1, TAM41); EC 2.7.7.41
7. CDP-DG(12:0/14:1(11Z)) + Glycerol 3-phosphate => Cytidine monophosphate + PGP(16:0/16:0) + Hydrogen Ion; enzyme: CDP-diacylglycerol--glycerol-3-phosphate 3-phosphatidyltransferase (PGS1); EC 2.7.8.5
8. Water + PGP(16:0/16:0) => PG(16:0/16:0) + Phosphate; enzyme: Phosphatidylglycerophosphatase GEP4, mitochondrial (GEP4); EC 3.1.3.27
9. PG(16:0/16:0) + CDP-DG(20:1(13Z)/26:1(11Z)) => Cytidine monophosphate + CL(12:0/14:1(11Z)/20:1(13Z)/26:1(11Z)) + Hydrogen Ion; enzyme: Cardiolipin synthase (CMP-forming) (CRD1); EC 2.7.8.41
10. CL(12:0/14:1(11Z)/20:1(13Z)/26:1(11Z)) => CL(12:0/14:1(11Z)/20:1(13Z)/26:1(11Z)) (the change is not specified)
11. CL(12:0/14:1(11Z)/20:1(13Z)/26:1(11Z)) => 1-MLCL(0:0/16:0/16:0/16:0); enzyme: lipase Cldp1 (CENPK1137D_3078)
12. 1-MLCL(0:0/16:0/16:0/16:0) => 2-MLCL(16:0/16:0/16:0/0:0)
13. 2-MLCL(16:0/16:0/16:0/0:0) => 2-MLCL(16:0/16:0/16:0/0:0) (the change is not specified)
14. 2-MLCL(16:0/16:0/16:0/0:0) => CL(12:0/14:1(11Z)/20:1(13Z)/26:1(11Z)); enzyme: transacylase Taz1p (CENPK1137D_1833)

## Proteins
Glycerol-3-phosphate O-acyltransferase 2 (GPT2, P36148); Glycerol-3-phosphate O-acyltransferase 1 (SCT1, P32784); acyl-CoA:lyso-phospholipid acyltransferase (ALE1, Q08548); Probable 1-acyl-sn-glycerol-3-phosphate acyltransferase (SLC1, P33333); Lipase 4 (TGL4, P36165); Lysophosphatidic acid:oleoyl-CoA acyltransferase 1 (LOA1, Q06508); Lipase 5 (TGL5, Q12043); CDP-diacylglycerol--glycerol-3-phosphate 3-phosphatidyltransferase (PGS1, P25578); Phosphatidate cytidylyltransferase, mitochondrial (TAM41, P53230); Phosphatidylglycerophosphatase GEP4, mitochondrial (GEP4, P38812); Protein UPS1, mitochondrial (UPS1, Q05776); Mitochondrial distribution and morphology protein 34 (MDM34, P53083); Phosphatidate cytidylyltransferase (CDS1, P38221); Mitochondrial distribution and morphology protein 35 (MDM35, O60200); Maintenance of mitochondrial morphology protein 1 (MMM1, P41800); Mitochondrial distribution and morphology protein 10 (MDM10, P18409); Mitochondrial distribution and morphology protein 12 (MDM12, Q92328); Cardiolipin synthase (CMP-forming) (CRD1, Q07560); lipase Cldp1 (CENPK1137D_3078, N1P9W4); transacylase Taz1p (CENPK1137D_1833, N1NWI7)

## Metabolites
(2E)-Hexadecenoyl-CoA; 1-MLCL(0:0/16:0/16:0/16:0); 1-palmitoylglycerol 3-phosphate; 2-MLCL(16:0/16:0/16:0/0:0); CDP-DG(12:0/14:1(11Z)); CDP-DG(20:1(13Z)/26:1(11Z)); CL(12:0/14:1(11Z)/20:1(13Z)/26:1(11Z)); Coenzyme A; Cytidine monophosphate; Cytidine triphosphate; Glycerol 3-phosphate; Glycerone phosphate; Hydrogen Ion; NADP; NADPH; PA(12:0/14:1(11Z)); PG(16:0/16:0); PGP(16:0/16:0); Palmityl-CoA; Phosphate; Pyrophosphate; Water

## References
PMID 8196651, PMID 7961476, PMID 15210723, PMID 7476212, PMID 8789261, PMID 9169874, PMID 11544256, PMID 8196765, PMID 24374639, PMID 7608137, PMID 1332308, PMID 8972579, PMID 8203164

Pathway: Cardiolipin Biosynthesis CL(12:0/14:1(11Z)/20:1(13Z)/26:1(11Z)) (SMP0005760, PW006558)